A KEGG organism pathway
Organism: Escherichia coli B C3029 (Prokaryotes > Bacteria > Enterobacteria > Escherichia)
Derived from the reference map by orthology, which does not show that the pathway is active here.

[Reactions]
* 3-Oxo-OPC8-CoA => OPC6-CoA. OPC6-CoA + Acetyl-CoA <=> CoA + 3-Oxo-OPC8-CoA (R07891, EC 2.3.1.16). Catalysed by acetyl-CoA acyltransferase: fadA (C3029_00815), fadI (C3029_15890).
* 3-Oxo-OPC6-CoA => OPC4-CoA. OPC4-CoA + Acetyl-CoA <=> CoA + 3-Oxo-OPC6-CoA (R07895, EC 2.3.1.16). Catalysed by acetyl-CoA acyltransferase: fadA, fadI.
* 3-Oxo-OPC4-CoA => (+)-7-Isojasmonic acid CoA. (+)-7-Isojasmonic acid CoA + Acetyl-CoA <=> CoA + 3-Oxo-OPC4-CoA (R07899, EC 2.3.1.16). Catalysed by acetyl-CoA acyltransferase: fadA, fadI.
* Phosphatidylcholine => (9Z,12Z,15Z)-Octadecatrienoic acid. Phosphatidylcholine + H2O <=> 1-Acyl-sn-glycero-3-phosphocholine + (9Z,12Z,15Z)-Octadecatrienoic acid (R07859, EC 3.1.1.4). Catalysed by phospholipase A1/A2: C3029_00630.
* Phosphatidylcholine => (9Z,12Z,15Z)-Octadecatrienoic acid. Phosphatidylcholine + H2O <=> 2-Acyl-sn-glycero-3-phosphocholine + (9Z,12Z,15Z)-Octadecatrienoic acid (R07860, EC 3.1.1.32). Catalysed by phospholipase A1/A2: C3029_00630.

[Compounds on the reference map, across all species]
Phosphatidylcholine; (9S,13S,15Z)-12-Oxophyto-10,15-dienoate; (9Z,15Z)-(13S)-12,13-Epoxyoctadeca-9,11,15-trienoic acid; (9S,13S,15Z)-12-Oxo-10,11-dihydrophyto-15-enoate; 13(S)-HPOT; (9Z,12Z,15Z)-Octadecatrienoic acid; (-)-Jasmonic acid; 3-Hexenol; Methyl jasmonate; Stearidonic acid; Traumatic acid; Traumatin; 3-Hexenal; 12-Oxo-9(Z)-dodecenoic acid; 13(S)-HOT; (+)-7-Isojasmonic acid; (+)-7-Isomethyljasmonate; Etherolenic acid; Colnelenic acid; 9(S)-HPOT; 9-Oxononanoic acid; 3,6-Nonadienal; 9,10-EOT; 10-OPDA; 9(S)-HOT; OPC8-CoA; trans-2-Enoyl-OPC8-CoA; 3-Oxo-OPC8-CoA; OPC6-CoA; trans-2-Enoyl-OPC6-CoA; 3-Oxo-OPC6-CoA; OPC4-CoA; trans-2-Enoyl-OPC4-CoA; 3-Oxo-OPC4-CoA; (+)-7-Isojasmonic acid CoA; 2(R)-HPOT; 2(R)-HOT; Heptadecatrienal; Norlinolenic acid; Volicitin; 17-Hydroxylinolenic acid; (3Z)-Hex-3-en-1-yl acetate; 9-Hydroxy-12-oxo-10(E),15(Z)-octadecadienoic acid; 9-Hydroxy-12-oxo-15(Z)-octadecenoic acid

This pathway is alpha-Linolenic acid metabolism - Escherichia coli B C3029.
KEGG pathway ecob00592
Class: Metabolism > Lipid metabolism
